A KEGG organism pathway
Organism: Acinetobacter baumannii BJAB0715 (Prokaryotes > Bacteria > other Gammaproteobacteria > Acinetobacter)
The steps and any description are KEGG's general ones. This genome's genes are matched to them by orthology.

[Interactions and regulation (reference wiring, genes placed by orthology)]
BJAB0715_03114 [acrA]/BJAB0715_03216 [acrA] binds BJAB0715_03035 [acrB]/BJAB0715_03115 [acrB]/BJAB0715_03217 [acrB].
The complex of BJAB0715_03114 [acrA]/BJAB0715_03216 [acrA] + BJAB0715_03035 [acrB]/BJAB0715_03115 [acrB]/BJAB0715_03217 [acrB] binds BJAB0715_00303 [tolC]/BJAB0715_02990 [tolC].
BJAB0715_02235 [lpxA] activates KDO2-lipid A.

[Genes]
BJAB0715_01217: putative membrane-associated, metal-dependent hydrolase [K03760; EC 2.7.8.43]
BJAB0715_03131: putative membrane-associated, metal-dependent hydrolase [K03760; EC 2.7.8.43]
BJAB0715_02930: Trypsin-like serine protease, typically periplasmic, containing C-terminal PDZ domain [K04771; EC 3.4.21.107]
BJAB0715_00075: Thiol-disulfide isomerase and thioredoxins [K03673; EC 1.8.4.15]
BJAB0715_00052: Peptidyl-prolyl cis-trans isomerase (rotamase) - cyclophilin family [K03767; EC 5.2.1.8]
BJAB0715_03114: Membrane-fusion protein [K03585]
BJAB0715_03216: Membrane-fusion protein [K03585]
BJAB0715_03035: Cation/multidrug efflux pump [K18138]
BJAB0715_03115: Cation/multidrug efflux pump [K18138]
BJAB0715_03217: Cation/multidrug efflux pump [K18138]
BJAB0715_00303: Outer membrane protein [K12340]
BJAB0715_02990: Outer membrane protein [K12340]
BJAB0715_02235: Acyl-[acyl carrier protein]--UDP-N-acetylglucosamine O-acyltransferase [K00677; EC 2.3.1.129]

The pathway described above: Cationic antimicrobial peptide (CAMP) resistance - Acinetobacter baumannii BJAB0715
KEGG pathway abab01503
Class: Human Diseases > Drug resistance: antimicrobial
